GCA_000742135.1 (dienerlab/2026_strain_course): TCA cycle I (prokaryotic)
Organism: an organism or community that the file does not name
32 reactions and 28 genes.

1. (S)-malate:NAD+ oxidoreductase, EC 1.1.1.37
   NAD + L-Malate <=> H+ + NADH + Oxaloacetate  (cytosol)
   Genes: KN046818_1_2923
   KEGG R00342; MetaNetX MNXR101439

2. acetyl-CoA:oxaloacetate C-acetyltransferase (thioester-hydrolysing), EC 2.3.3.3, 2.3.3.16, 2.3.3.1
   H2O + Acetyl-CoA + Oxaloacetate => H+ + CoA + Citrate  (cytosol)
   Genes: KN046818_1_1212 or KN046818_1_962
   KEGG R00351; MetaNetX MNXR96920

3. citrate hydroxymutase, EC 4.2.1.3
   Citrate <=> Isocitrate  (cytosol)
   Genes: KN046818_1_1794 or KN046818_1_581
   KEGG R01324; MetaNetX MNXR95384

4. Isocitrate:NADP+ oxidoreductase (decarboxylating), EC 1.1.1.42
   NADP + Isocitrate => CO2 + NADPH + 2-Oxoglutarate  (cytosol)
   Genes: KN046818_1_1615
   KEGG R00267; MetaNetX MNXR100781

5. 2-Oxoglutarate dehydrogenase complex, EC 1.2.4.2
   NAD + 2-Oxoglutarate + CoA => CO2 + NADH + Succinyl-CoA  (cytosol)
   Genes: KN046818_1_1217 or KN046818_1_1218 or KN046818_1_4360 or KN046818_1_4743 or KN046818_1_577 or KN046818_1_719
   KEGG R08549; MetaNetX MNXR95655

6. Succinate:CoA ligase (ADP-forming), EC 6.2.1.5
   ATP + CoA + Succinate <=> Phosphate + ADP + Succinyl-CoA  (cytosol)
   Genes: (KN046818_1_1219 or KN046818_1_1991) and (KN046818_1_1220 or KN046818_1_1990)
   KEGG R00405; MetaNetX MNXR104635

7. Isocitrate:NADP+ oxidoreductase (decarboxylating), EC 1.1.1.42
   NADP + Isocitrate <=> H+ + NADPH + Oxalosuccinate  (cytosol)
   Genes: KN046818_1_1615
   KEGG R01899; MetaNetX MNXR105340

8. oxalosuccinate carboxy-lyase (2-oxoglutarate-forming), EC 1.1.1.42
   H+ + Oxalosuccinate => CO2 + 2-Oxoglutarate  (cytosol)
   Genes: KN046818_1_1615
   KEGG R00268; MetaNetX MNXR105305

9. Isocitrate:NADP+ oxidoreductase, EC 1.1.1.42
   NADP + D-threo-Isocitric acid <=> H+ + NADPH + Oxalosuccinate  (cytosol)
   Genes: KN046818_1_1615

10. Isocitrate:NADP+ oxidoreductase, EC 1.1.1.42
   NADP + D-erythro-Isocitric acid <=> H+ + NADPH + Oxalosuccinate  (cytosol)
   Genes: KN046818_1_1615

11. isocitrate hydro-lyase (cis-aconitate-forming), EC 4.2.1.3
   Isocitrate <=> H2O + cis-Aconitate  (cytosol)
   Genes: KN046818_1_1794 or KN046818_1_581
   KEGG R01900; MetaNetX MNXR95387

12. citrate hydro-lyase (cis-aconitate-forming), EC 4.2.1.3
   Citrate <=> H2O + cis-Aconitate  (cytosol)
   Genes: KN046818_1_1794 or KN046818_1_581
   KEGG R01325; MetaNetX MNXR95386

13. isocitrate hydro-lyase (cis-aconitate-forming), EC 4.2.1.3
   D-threo-Isocitric acid <=> H2O + cis-Aconitate  (cytosol)
   Genes: KN046818_1_1794 or KN046818_1_581

14. isocitrate hydro-lyase (cis-aconitate-forming), EC 4.2.1.3
   D-erythro-Isocitric acid <=> H2O + cis-Aconitate  (cytosol)
   Genes: KN046818_1_1794 or KN046818_1_581

15. citrate hydroxymutase, EC 4.2.1.3
   Citrate <=> D-threo-Isocitric acid  (cytosol)
   Genes: KN046818_1_1794 or KN046818_1_581

16. Isocitrate:NADP+ oxidoreductase (decarboxylating), EC 1.1.1.42
   NADP + D-threo-Isocitric acid => CO2 + NADPH + 2-Oxoglutarate  (cytosol)
   Genes: KN046818_1_1615

17. citrate hydroxymutase, EC 4.2.1.3
   Citrate <=> D-erythro-Isocitric acid  (cytosol)
   Genes: KN046818_1_1794 or KN046818_1_581

18. Isocitrate:NADP+ oxidoreductase (decarboxylating), EC 1.1.1.42
   NADP + D-erythro-Isocitric acid => CO2 + NADPH + 2-Oxoglutarate  (cytosol)
   Genes: KN046818_1_1615

19. (S)-Malate:oxygen oxidoreductase, EC 1.1.5.4
   O2 + L-Malate => H2O2 + Oxaloacetate  (cytosol)
   Genes: KN046818_1_2005 or KN046818_1_3970
   KEGG R00360; MetaNetX MNXR101715

20. (S)-malate hydro-lyase (fumarate-forming), EC 4.2.1.2
   L-Malate <=> H2O + Fumarate  (cytosol)
   Genes: KN046818_1_1967 or KN046818_1_1968 or KN046818_1_1997 or KN046818_1_215
   KEGG R01082; MetaNetX MNXR99705

21. fumarate reductase, EC 1.3.5.1
   Fumarate + Menaquinol 8 => Succinate + Menaquinone 8  (cytosol)
   Genes: (KN046818_1_1215 or KN046818_1_190 or KN046818_1_191 or KN046818_1_3658) and KN046818_1_192 and KN046818_1_193

22. fumarate reductase complex (i.e. FRD, involved in anaerobic respiration, repressed in aerobic respiration), EC 1.3.5.1
   Succinate + Ubiquinone-8 => Fumarate + Ubiquinol-8  (cytosol)
   Genes: (KN046818_1_1215 or KN046818_1_190 or KN046818_1_191 or KN046818_1_3658) and KN046818_1_192 and KN046818_1_193

23. fumarate reductase, EC 1.3.5.1
   Fumarate + 2-Demethylmenaquinol 8 => Succinate + 2-Demethylmenaquinone 8  (cytosol)
   Genes: (KN046818_1_1215 or KN046818_1_190 or KN046818_1_191 or KN046818_1_3658) and KN046818_1_192 and KN046818_1_193

24. Succinic dehydrogenase, EC 1.3.5.1
   Succinate + Ubiquinone-6 => Fumarate + Ubiquinol-6  (cytosol)
   Genes: (KN046818_1_1215 or KN046818_1_190 or KN046818_1_191 or KN046818_1_3658) and KN046818_1_192 and KN046818_1_193

25. fumarate reductase, EC 1.3.5.1
   Fumarate + Menaquinol6 => Succinate + Menaquinone6  (cytosol)
   Genes: (KN046818_1_1215 or KN046818_1_190 or KN046818_1_191 or KN046818_1_3658) and KN046818_1_192 and KN046818_1_193

26. succinate dehydrogenase (menaquinol 7:0 proton), EC 1.3.5.1
   Fumarate [cytosol] + mql7 [extracellular space] <=> Succinate [cytosol] + Menaquinone 7 [extracellular space]
   Genes: (KN046818_1_1215 or KN046818_1_190 or KN046818_1_191 or KN046818_1_3658) and KN046818_1_192 and KN046818_1_193

27. MDH4, EC 1.1.5.4
   L-Malate + Menaquinone6 => Oxaloacetate + Menaquinol6  (cytosol)
   Genes: KN046818_1_2005 or KN046818_1_3970

28. succinate dehydrogenase (methylmenaquinol 7: 0proton), EC 1.3.5.1
   Fumarate [cytosol] + methymenaquinol 7 [extracellular space] => Succinate [cytosol] + methylmenaquinone 7 [extracellular space]
   Genes: (KN046818_1_1215 or KN046818_1_190 or KN046818_1_191 or KN046818_1_3658) and KN046818_1_192 and KN046818_1_193

29. Malate dehydrogenase (menaquinone 8 as acceptor), EC 1.1.5.4
   L-Malate + Menaquinone 8 => Oxaloacetate + Menaquinol 8  (cytosol)
   Genes: KN046818_1_2005 or KN046818_1_3970

30. Itaconate:CoA ligase (ADP-forming), EC 6.2.1.5
   H+ + ATP + CoA + Itaconate <=> Phosphate + ADP + Itaconyl-CoA  (cytosol)
   Genes: (KN046818_1_1219 or KN046818_1_1991) and (KN046818_1_1220 or KN046818_1_1990)
   KEGG R02404; MetaNetX MNXR100884

31. 3-(3,5-Diiodo-4-hydroxyphenyl)lactate:NAD+ oxidoreductase, EC 1.1.1.37
   NAD + 3-(3,5-Diiodo-4-hydroxyphenyl)lactate <=> H+ + NADH + 3,5-Diiodo-4-hydroxyphenylpyruvate  (cytosol)
   Genes: KN046818_1_2923
   KEGG R03431; MetaNetX MNXR108165

32. FAD-dependent malate dehydrogenase, EC 1.1.5.4
   L-Malate + Ubiquinone-8 => Oxaloacetate + Ubiquinol-8  (cytosol)
   Genes: KN046818_1_2005 or KN046818_1_3970

Genes: KN046818_1_1615, KN046818_1_2923, KN046818_1_1212, KN046818_1_962, KN046818_1_2005, KN046818_1_3970, KN046818_1_1219, KN046818_1_1991, KN046818_1_1220, KN046818_1_1990, KN046818_1_1967, KN046818_1_1968, KN046818_1_1997, KN046818_1_215, KN046818_1_1794, KN046818_1_581, KN046818_1_1217, KN046818_1_1218, KN046818_1_4360, KN046818_1_4743, KN046818_1_577, KN046818_1_719, KN046818_1_1215, KN046818_1_190, KN046818_1_191, KN046818_1_3658, KN046818_1_192, KN046818_1_193